A KEGG organism pathway
Organism: Salmonella enterica subsp. enterica serovar Typhi CT18 (Prokaryotes > Bacteria > Enterobacteria > Salmonella)
The steps and any description are KEGG's general ones. This genome's genes are matched to them by orthology.

## Reactions
  trans-3-Chloro-2-propene-1-ol => trans-3-Chloroallyl aldehyde. trans-3-Chloro-2-propene-1-ol + NAD+ <=> trans-3-Chloroallyl aldehyde + NADH + H+ (R05233, EC 1.1.1.1). Catalysed by alcohol dehydrogenase: STY3830; acetaldehyde dehydrogenase / alcohol dehydrogenase: adh (STY1302); alcohol dehydrogenase, propanol-preferring: adhP (STY1493).
  cis-3-Chloro-2-propene-1-ol => cis-3-Chloroallyl aldehyde. cis-3-Chloro-2-propene-1-ol + NAD+ <=> cis-3-Chloroallyl aldehyde + NADH + H+ (R05234, EC 1.1.1.1). Catalysed by alcohol dehydrogenase: STY3830; acetaldehyde dehydrogenase / alcohol dehydrogenase: adh; alcohol dehydrogenase, propanol-preferring: adhP.

Name of this pathway: Chloroalkane and chloroalkene degradation - Salmonella enterica subsp. enterica serovar Typhi CT18
KEGG pathway sty00625
Class: Metabolism > Xenobiotics biodegradation and metabolism
